AGORA2 Providencia alcalifaciens PAL 1: Alanine and aspartate metabolism
Organism: Providencia alcalifaciens PAL 1
10 reactions and 18 genes.
Reactions are grouped by the subsystem they have in other AGORA2 strains.

reaction | equation | compartment | EC | gene rule | PMID
Alanine Racemase | L-alanine ⇌ D-alanine | cytoplasm | 5.1.1.1 | HMPREF1566_RS03235 or HMPREF1566_RS11040 or HMPREF1566_RS04830 | -
D-alanine--D-alanine ligase (EC 6.3.2.4) | 2 D-alanine + ATP → ADP + D-Alanyl-D-alanine + H+ + phosphate | cytoplasm | 6.3.2.4 | HMPREF1566_RS03985 or HMPREF1566_RS15060 | -
aspartase racemase | D-aspartate ⇌ L-aspartate | cytoplasm | 5.1.1.13 | HMPREF1566_RS04830 | -
Argininosuccinate Synthase | L-aspartate + ATP + L-citrulline → AMP + N(omega)-(L-Arginino)succinate + H+ + Diphosphate | cytoplasm | 6.3.4.5 | HMPREF1566_RS11955 | -
Argininosuccinate Lyase | N(omega)-(L-Arginino)succinate ⇌ L-arginine + Fumarate | cytoplasm | 4.3.2.1 | HMPREF1566_RS11950 or HMPREF1566_RS18170 | -
asparagine synthetase | L-aspartate + ATP + Ammonium → AMP + L-asparagine + H+ + Diphosphate | cytoplasm | 6.3.1.1 | HMPREF1566_RS12720 | -
L-Asparagine Amidohydrolase / Cyanoamino Acid Metabolism / Nitrogen Metabolism Ec:3.5.1.1 Ec:3.5.1.38 | L-asparagine + H2O → L-aspartate + Ammonium | cytoplasm | 3.5.1.38 | HMPREF1566_RS07250 or HMPREF1566_RS03270 | -
L-aspartase | L-aspartate → Fumarate + Ammonium | cytoplasm | 4.3.1.1 | HMPREF1566_RS18510 | -
Aspartate Transaminase | 2-Oxoglutarate + L-aspartate ⇌ L-glutamate + Oxaloacetate | cytoplasm | 2.6.1.1 | HMPREF1566_RS03915 or HMPREF1566_RS04005 or HMPREF1566_RS07085 or HMPREF1566_RS04090 or HMPREF1566_RS11045 | -
threo-3-hydroxy-L-aspartate ammonia-lyase | threo-3-Hydroxy-L-aspartate ⇌ Ammonium + Oxaloacetate | cytoplasm | - | HMPREF1566_RS03865 | -

Genes: HMPREF1566_RS03985, HMPREF1566_RS15060, HMPREF1566_RS03235, HMPREF1566_RS11040, HMPREF1566_RS04830, HMPREF1566_RS11950, HMPREF1566_RS18170, HMPREF1566_RS11955, HMPREF1566_RS12720, HMPREF1566_RS18510, HMPREF1566_RS03915, HMPREF1566_RS04005, HMPREF1566_RS07085, HMPREF1566_RS04090, HMPREF1566_RS11045, HMPREF1566_RS03865, HMPREF1566_RS07250, HMPREF1566_RS03270